Fatty acid biosynthesis in Streptococcus pyogenes MGAS10394
Subsystem of 286636.3 (emmamglass/PATHGENN), a genome-scale metabolic model of Streptococcus pyogenes MGAS10394. It holds 37 reactions and 13 genes.
The model file names no subsystems; reactions are grouped by the subsystem or pathway that their identifiers have in BiGG, VMH, KEGG or MetaCyc, so a group may be only a fragment of its pathway.
The model names genes by KEGG entries, such as spa:M6_Spy0791. These are probably homologs, not this organism's own genes.

- Octanoyl-ACP + H2O <=> octanoate + H+ + ACP in the cytosol. Fatty-Acyl-Acp Hydrolase (N-C8:0) (EC 3.1.2.-, 3.1.2.14), encoded by spa:M6_Spy0791.
- Decanoyl-ACP + H2O <=> Decanoate + H+ + ACP in the cytosol. Fatty-Acyl-Acp Hydrolase (N-C10:0) (EC 3.1.2.-, 3.1.2.14), encoded by spa:M6_Spy0791.
- Dodecanoyl-ACP + H2O <=> ddca + H+ + ACP in the cytosol. 3.1.2.21-RXN (EC 3.1.2.14), encoded by spa:M6_Spy0791.
- H+ + Malonyl-CoA + ACP <=> Malonyl-acyl-carrierprotein- + CoA in the cytosol. FabD (EC 2.3.1.39, 2.3.1.85, 2.3.1.86), encoded by spm:spyM18_1822.
- Butyryl-ACP + Malonyl-acyl-carrierprotein- <=> CO2 + 3-Oxohexanoyl-[acp] + ACP in the cytosol. 3-oxo-hexanoyl-[acyl-carrier protein] synthase (EC 2.3.1.179, 2.3.1.180, 2.3.1.41), encoded by spa:M6_Spy1483.
- D-3-Hydroxyhexanoyl-[acp] + NADP <=> 3-Oxohexanoyl-[acp] + NADPH in the cytosol. 3-Hydroxyhexanoyl-[Acyl-Carrier Protein] Reductase (EC 1.1.1.100, 2.3.1.85, 2.3.1.86), encoded by spy:SPy_1749 or spa:M6_Spy0383.
- Myristoyl-ACP + Malonyl-acyl-carrierprotein- <=> CO2 + 3-oxohexadecanoyl-acp + ACP in the cytosol. 3-oxoacyl-[acyl-carrier-protein] synthase (EC 2.3.1.179, 2.3.1.180, 2.3.1.41), encoded by spa:M6_Spy1483.
- R-3-hydroxypalmitoyl-acyl-carrierprotein- + NADP + 2 H+ <=> 3-oxohexadecanoyl-acp + NADPH in the cytosol. (3R)-3-Hydroxypalmitoyl-[acyl-carrier-protein]:NADP+ oxidoreductase (EC 1.1.1.100, 2.3.1.85, 2.3.1.86), encoded by spy:SPy_1749 or spa:M6_Spy0383.
- Octanoyl-ACP + Malonyl-acyl-carrierprotein- <=> CO2 + 3-oxodecanoyl-acp + ACP in the cytosol. 3-oxo-decanoyl-[acyl-carrier protein] synthase (EC 2.3.1.179, 2.3.1.180, 2.3.1.41), encoded by spa:M6_Spy1483.
- (R)-3-Hydroxydecanoyl-[acyl-carrier protein] + NADP <=> 3-oxodecanoyl-acp + NADPH + H+ in the cytosol. (3R)-3-Hydroxydecanoyl-[acyl-carrier-protein]:NADP+ oxidoreductase (EC 1.1.1.100, 2.3.1.85, 2.3.1.86), encoded by spy:SPy_1749 or spa:M6_Spy0383.
- Dodecanoyl-ACP + Malonyl-acyl-carrierprotein- <=> CO2 + 3-oxotetradecanoyl-acp + ACP in the cytosol. Beta-Ketoacyl-Acp Synthetase (EC 2.3.1.179, 2.3.1.180, 2.3.1.41), encoded by spa:M6_Spy1483.
- HMA + NADP <=> 3-oxotetradecanoyl-acp + NADPH in the cytosol. 3-Oxo-Meristoyl-[Acyl-Carrier Protein] Reductase (EC 1.1.1.100, 2.3.1.85, 2.3.1.86), encoded by spy:SPy_1749 or spa:M6_Spy0383.
- Hexanoyl-ACP + H+ + Malonyl-acyl-carrierprotein- <=> CO2 + 3-oxooctanoyl-acp + ACP in the cytosol. 3-oxo-octanoyl-[acyl-carrier protein] synthase (EC 2.3.1.179, 2.3.1.180, 2.3.1.41), encoded by spa:M6_Spy1483.
- (R)-3-Hydroxyoctanoyl-[acyl-carrier protein] + NADP <=> 3-oxooctanoyl-acp + NADPH + H+ in the cytosol. (3R)-3-Hydroxyoctanoyl-[acyl-carrier-protein]:NADP+ oxidoreductase (EC 1.1.1.100, 2.3.1.85, 2.3.1.86), encoded by spy:SPy_1749 or spa:M6_Spy0383.
- Acetyl-ACP + Malonyl-acyl-carrierprotein- <=> CO2 + Acetoacetyl-ACP + ACP in the cytosol. Acetoacetyl-[Acyl-Carrier Protein] Synthase (EC 2.3.1.179, 2.3.1.180, 2.3.1.41), encoded by spa:M6_Spy1483.
- (R)-3-Hydroxybutanoyl-[acyl-carrier protein] + NADP <=> Acetoacetyl-ACP + NADPH in the cytosol. (3R)-3-Hydroxybutanoyl-[acyl-carrier protein]:NADP+ oxidoreductase (EC 1.1.1.100, 2.3.1.85, 2.3.1.86), encoded by spy:SPy_1749 or spa:M6_Spy0383.
- Decanoyl-ACP + Malonyl-acyl-carrierprotein- <=> CO2 + 3-oxododecanoyl-acp + ACP in the cytosol. 3-oxo-dodecanoyl-[acyl-carrier protein] synthase (EC 2.3.1.179, 2.3.1.180, 2.3.1.41), encoded by spa:M6_Spy1483.
- D-3-Hydroxydodecanoyl-[acp] + NADP <=> 3-oxododecanoyl-acp + NADPH in the cytosol. 3-Oxo-Dodecanoyl-[Acyl-Carrier Protein] Reductase (EC 1.1.1.100, 2.3.1.85, 2.3.1.86), encoded by spy:SPy_1749 or spa:M6_Spy0383.
- hexadecanoyl-acp + H+ + Malonyl-acyl-carrierprotein- <=> 3-Oxostearoyl-[acp] + CO2 + ACP in the cytosol. 3-Oxoacyl-[Acyl-Carrier-Protein] Synthase Homolog (EC 2.3.1.-, 2.3.1.179, 2.3.1.41), encoded by spa:M6_Spy1483.
- H2O + hexadecanoyl-acp <=> Palmitate + ACP in the cytosol. Oleoyl-[acyl-carrier-protein] hydrolase (EC 2.3.1.85, 3.1.2.14), no gene assigned.
- ATP + CoA + Palmitate => PPi + AMP + H+ + Palmitoyl-CoA in the cytosol. Acyl-Coenzyme A Ligase (EC 6.2.1.3), encoded by spa:M6_Spy0467.
- ATP + Acetyl-CoA + H2CO3 => Malonyl-CoA + ADP + Phosphate + H+ in the cytosol. ACCOACr (EC 6.4.1.2), encoded by spm:spyM18_1817 or spa:M6_Spy1478 or spm:spyM18_1816 or spm:spyM18_1819.
- (R)-3-Hydroxyoctanoyl-[acyl-carrier protein] <=> (2E)-Octenoyl-[acp] + H2O in the cytosol. Fatty-Acid Synthase (EC 2.3.1.85, 2.3.1.86, 4.2.1.58), encoded by spz:M5005_Spy1487.
- NAD + Octanoyl-ACP <=> NADH + H+ + (2E)-Octenoyl-[acp] in the cytosol. Trans Oct-2-Enoyl-[Acp] Reductase (EC 1.3.1.9, 2.3.1.86), encoded by spy:SPy_1751.
- D-3-Hydroxyhexanoyl-[acp] <=> (2E)-Hexenoyl-[acp] + H2O in the cytosol. Fatty-Acid Synthase (EC 2.3.1.85, 2.3.1.86, 4.2.1.58), encoded by spz:M5005_Spy1487.
- NAD + Hexanoyl-ACP <=> NADH + H+ + (2E)-Hexenoyl-[acp] in the cytosol. Trans Hex-2-Enoyl-[Acp]-Reductase (EC 1.3.1.9, 2.3.1.86), encoded by spy:SPy_1751.
- (R)-3-Hydroxydecanoyl-[acyl-carrier protein] <=> (2E)-Decenoyl-[acp] + H2O + H+ in the cytosol. Fatty-Acid Synthase (EC 2.3.1.85, 2.3.1.86, 4.2.1.58), encoded by spz:M5005_Spy1487.
- (2E)-Decenoyl-[acp] <=> cis-3-Decenoyl-[acyl-carrier protein] in the cytosol. decenoyl-[acyl-carrier-protein] delta2-trans-delta3-cis-isomerase (EC 5.3.3.14), encoded by spm:spyM18_1829.
- NAD + Decanoyl-ACP <=> NADH + 2 H+ + (2E)-Decenoyl-[acp] in the cytosol. 2enoyl-acp reductase (c10:0) (EC 1.3.1.9, 2.3.1.86), encoded by spy:SPy_1751.
- (R)-3-Hydroxybutanoyl-[acyl-carrier protein] <=> But-2-enoyl-[acyl-carrier protein] + H2O in the cytosol. Crotonoyl-[Acyl-Carrier-Protein] Hydratase (EC 4.2.1.58), encoded by spz:M5005_Spy1487.
- NAD + Butyryl-ACP <=> NADH + 2 H+ + But-2-enoyl-[acyl-carrier protein] in the cytosol. 2enoyl-acp reductase (c4:0) (EC 1.3.1.9, 2.3.1.86), encoded by spy:SPy_1751.
- D-3-Hydroxydodecanoyl-[acp] <=> (2E)-Dodecenoyl-[acp] + H2O in the cytosol. Fatty-Acid Synthase (EC 2.3.1.85, 2.3.1.86, 4.2.1.58), encoded by spz:M5005_Spy1487.
- NAD + Dodecanoyl-ACP <=> NADH + 2 H+ + (2E)-Dodecenoyl-[acp] in the cytosol. Trans Dodec-2-Enoyl-[Acp] Reductase (EC 1.3.1.9, 2.3.1.86), encoded by spy:SPy_1751.
- HMA <=> (2E)-Tetradecenoyl-[acp] + H2O in the cytosol. Fatty-Acid Synthase (EC 2.3.1.85, 2.3.1.86, 4.2.1.59), encoded by spz:M5005_Spy1487.
- NAD + Myristoyl-ACP <=> NADH + 2 H+ + (2E)-Tetradecenoyl-[acp] in the cytosol. C-acyltransferase(decarboxylating, oxoacyl- and enoyl-reducing) (EC 1.3.1.9, 2.3.1.86), encoded by spy:SPy_1751.
- 2 H+ + R-3-hydroxypalmitoyl-acyl-carrierprotein- <=> (2E)-Hexadecenoyl-[acp] + H2O in the cytosol. Fatty-Acid Synthase (EC 2.3.1.85, 2.3.1.86, 4.2.1.61), encoded by spz:M5005_Spy1487.
- NAD + hexadecanoyl-acp <=> NADH + H+ + (2E)-Hexadecenoyl-[acp] in the cytosol. 2enoyl-acp reductase (c16:0) (EC 1.3.1.9, 2.3.1.86), encoded by spy:SPy_1751.